Cardiolipin Biosynthesis CL(14:0/i-22:0/i-24:0/a-25:0) (SMP0278709)

Organism: Mus musculus
Category: Metabolite Pathway / Metabolic

Summary:
Cardiolipin (CL) is an important component of the inner mitochondrial membrane where it constitutes about 20% of the total lipid composition. It is essential for the optimal function of numerous enzymes that are involved in mitochondrial energy metabolism (Wikipedia). Cardiolipin biosynthesis occurs mainly in the mitochondria, but there also exists an alternative synthesis route for CDP-diacylglycerol that takes place in the endoplasmic reticulum. This second route may supplement this pathway. All membrane-localized enzymes are coloured dark green in the image. First, dihydroxyacetone phosphate (or glycerone phosphate) from glycolysis is used by the cytosolic enzyme glycerol-3-phosphate dehydrogenase [NAD(+)] to synthesize sn-glycerol 3-phosphate. Second, the mitochondrial outer membrane enzyme glycerol-3-phosphate acyltransferase esterifies an acyl-group to the sn-1 position of sn-glycerol 3-phosphate to form 1-acyl-sn-glycerol 3-phosphate (lysophosphatidic acid or LPA). Third, the enzyme 1-acyl-sn-glycerol-3-phosphate acyltransferase converts LPA into phosphatidic acid (PA or 1,2-diacyl-sn-glycerol 3-phosphate) by esterifying an acyl-group to the sn-2 position of the glycerol backbone. PA is then transferred to the inner mitochondrial membrane to continue cardiolipin synthesis. Fourth, magnesium-dependent phosphatidate cytidylyltransferase catalyzes the conversion of PA into CDP-diacylglycerol. Fifth, CDP-diacylglycerol--glycerol-3-phosphate 3-phosphatidyltransferase synthesizes phosphatidylglycerophosphate (PGP). Sixth, phosphatidylglycerophosphatase and protein-tyrosine phosphatase dephosphorylates PGP to form phosphatidylglycerol (PG). Last, cardiolipin synthase catalyzes the synthesis of cardiolipin by transferring a phosphatidyl group from a second CDP-diacylglycerol to PG. It requires a divalent metal cation cofactor.

References:
PMID 3027100, PMID 3755721, PMID 3015943, PMID 1721057, PMID 16682971, PMID 16141072